Keratan sulfate degradation in Homo sapiens
Subsystem of blankName (saracardoso/Metabolic_Models), a genome-scale metabolic model of Homo sapiens. It holds 76 reactions and 13 genes.

reaction | equation | compartment | EC | gene rule | PMID
MAR07373 | H2O + keratan sulfate I -> 6-deoxy-L-galactose + keratan sulfate I, degradation product 1 | extracellular | 3.2.1.51 | FUCA2 or FUCA1 | -
MAR07375 | H2O + keratan sulfate I -> 6-deoxy-L-galactose + keratan sulfate I, degradation product 1 | lysosome | 3.2.1.51 | FUCA2 or FUCA1 | -
MAR07376 | H2O + keratan sulfate I, degradation product 1 -> [protein]-L-asparagine + keratan sulfate I, degradation product 2 | lysosome | 3.5.1.26 | AGA | -
MAR07377 | H2O + keratan sulfate I, degradation product 2 -> keratan sulfate I, degradation product 3 + N-acetylglucosamine | lysosome | 3.2.1.96 | ENGASE | -
MAR07378 | H2O + keratan sulfate I, degradation product 3 -> keratan sulfate I, degradation product 4 + N-acetylneuraminate | lysosome | 3.1.6.4, 3.2.1.18, 3.2.1.23, 3.4.16.5 | CTSA and GALNS and GLB1 and NEU1 | -
MAR07379 | H2O + keratan sulfate I, degradation product 4 -> H+ + keratan sulfate I, degradation product 5 + sulfate | lysosome | 3.1.6.4, 3.2.1.18, 3.2.1.23, 3.4.16.5 | CTSA and GALNS and GLB1 and NEU1 | -
MAR07380 | 2 H2O + keratan sulfate I, degradation product 5 -> 2 galactose + keratan sulfate I, degradation product 6 | lysosome | 3.1.6.4, 3.2.1.18, 3.2.1.23, 3.4.16.5 | CTSA and GALNS and GLB1 and NEU1 | -
MAR07381 | H2O + keratan sulfate I, degradation product 6 -> H+ + keratan sulfate I, degradation product 7 + sulfate | lysosome | 3.1.6.14 | GNS | -
MAR07383 | 2 H2O + keratan sulfate I, degradation product 7 -> keratan sulfate I, degradation product 8 + 2 N-acetylglucosamine | lysosome | 3.2.1.52 | HEXB or HEXD or HEXA | -
MAR07384 | H2O + keratan sulfate I, degradation product 8 -> galactose + keratan sulfate I, degradation product 9 | lysosome | 3.1.6.4, 3.2.1.18, 3.2.1.23, 3.4.16.5 | CTSA and GALNS and GLB1 and NEU1 | -
MAR07385 | H2O + keratan sulfate I, degradation product 9 -> H+ + keratan sulfate I, degradation product 10 + sulfate | lysosome | 3.1.6.14 | GNS | -
MAR07386 | H2O + keratan sulfate I, degradation product 10 -> keratan sulfate I, degradation product 11 + N-acetylglucosamine | lysosome | 3.2.1.52 | HEXB or HEXD or HEXA | -
MAR07388 | H2O + keratan sulfate I, degradation product 11 -> galactose + keratan sulfate I, degradation product 12 | lysosome | 3.1.6.4, 3.2.1.18, 3.2.1.23, 3.4.16.5 | CTSA and GALNS and GLB1 and NEU1 | -
MAR07389 | H2O + keratan sulfate I, degradation product 12 -> H+ + keratan sulfate I, degradation product 13 + sulfate | lysosome | 3.1.6.14 | GNS | -
MAR07390 | H2O + keratan sulfate I, degradation product 13 -> keratan sulfate I, degradation product 14 + N-acetylglucosamine | lysosome | 3.2.1.52 | HEXB or HEXD or HEXA | -
MAR07392 | H2O + keratan sulfate I, degradation product 14 -> galactose + keratan sulfate I, degradation product 15 | lysosome | 3.1.6.4, 3.2.1.18, 3.2.1.23, 3.4.16.5 | CTSA and GALNS and GLB1 and NEU1 | -
MAR07393 | H2O + keratan sulfate I, degradation product 15 -> H+ + keratan sulfate I, degradation product 16 + sulfate | lysosome | 3.1.6.14 | GNS | -
MAR07394 | H2O + keratan sulfate I, degradation product 16 -> keratan sulfate I, degradation product 17 + N-acetylglucosamine | lysosome | 3.2.1.52 | HEXB or HEXD or HEXA | -
MAR07396 | H2O + keratan sulfate I, degradation product 17 -> galactose + keratan sulfate I, degradation product 18 | lysosome | 3.1.6.4, 3.2.1.18, 3.2.1.23, 3.4.16.5 | CTSA and GALNS and GLB1 and NEU1 | -
MAR07397 | H2O + keratan sulfate I, degradation product 18 -> H+ + keratan sulfate I, degradation product 19 + sulfate | lysosome | 3.1.6.14 | GNS | -
MAR07399 | H2O + keratan sulfate I, degradation product 19 -> keratan sulfate I, degradation product 20 + N-acetylglucosamine | lysosome | 3.2.1.52 | HEXB or HEXD or HEXA | -
MAR07400 | H2O + keratan sulfate I, degradation product 20 -> galactose + keratan sulfate I, degradation product 21 | lysosome | 3.1.6.4, 3.2.1.18, 3.2.1.23, 3.4.16.5 | CTSA and GALNS and GLB1 and NEU1 | -
MAR07401 | H2O + keratan sulfate I, degradation product 21 -> H+ + keratan sulfate I, degradation product 22 + sulfate | lysosome | 3.1.6.14 | GNS | -
MAR07402 | H2O + keratan sulfate I, degradation product 22 -> keratan sulfate I, degradation product 23 + N-acetylglucosamine | lysosome | 3.2.1.52 | HEXB or HEXD or HEXA | -
MAR07404 | H2O + keratan sulfate I, degradation product 23 -> galactose + keratan sulfate I, degradation product 24 | lysosome | 3.1.6.4, 3.2.1.18, 3.2.1.23, 3.4.16.5 | CTSA and GALNS and GLB1 and NEU1 | -
MAR07405 | H2O + keratan sulfate I, degradation product 24 -> H+ + keratan sulfate I, degradation product 25 + sulfate | lysosome | 3.1.6.14 | GNS | -
MAR07406 | H2O + keratan sulfate I, degradation product 25 -> keratan sulfate I, degradation product 26 + N-acetylglucosamine | lysosome | 3.2.1.52 | HEXB or HEXD or HEXA | -
MAR07408 | H2O + keratan sulfate I, degradation product 26 -> galactose + keratan sulfate I, degradation product 27 | lysosome | 3.1.6.4, 3.2.1.18, 3.2.1.23, 3.4.16.5 | CTSA and GALNS and GLB1 and NEU1 | -
MAR07409 | H2O + keratan sulfate I, degradation product 27 -> H+ + keratan sulfate I, degradation product 28 + sulfate | lysosome | 3.1.6.14 | GNS | -
MAR07410 | H2O + keratan sulfate I, degradation product 28 -> keratan sulfate I, degradation product 29 + N-acetylglucosamine | lysosome | 3.2.1.52 | HEXB or HEXD or HEXA | -
MAR07412 | H2O + keratan sulfate I, degradation product 29 -> galactose + keratan sulfate I, degradation product 30 | lysosome | 3.1.6.4, 3.2.1.18, 3.2.1.23, 3.4.16.5 | CTSA and GALNS and GLB1 and NEU1 | -
MAR07413 | H2O + keratan sulfate I, degradation product 30 -> H+ + keratan sulfate I, degradation product 31 + sulfate | lysosome | 3.1.6.14 | GNS | -
MAR07414 | H2O + keratan sulfate I, degradation product 31 -> keratan sulfate I, degradation product 32 + N-acetylglucosamine | lysosome | 3.2.1.52 | HEXB or HEXD or HEXA | -
MAR07416 | H2O + keratan sulfate I, degradation product 32 -> galactose + keratan sulfate I, degradation product 33 | lysosome | 3.1.6.4, 3.2.1.18, 3.2.1.23, 3.4.16.5 | CTSA and GALNS and GLB1 and NEU1 | -
MAR07417 | H2O + keratan sulfate I, degradation product 33 -> H+ + keratan sulfate I, degradation product 34 + sulfate | lysosome | 3.1.6.14 | GNS | -
MAR07419 | H2O + keratan sulfate I, degradation product 34 -> keratan sulfate I, degradation product 35 + N-acetylglucosamine | lysosome | 3.2.1.52 | HEXB or HEXD or HEXA | -
MAR07420 | H2O + keratan sulfate I, degradation product 35 -> galactose + keratan sulfate I, degradation product 36 | lysosome | 3.1.6.4, 3.2.1.18, 3.2.1.23, 3.4.16.5 | CTSA and GALNS and GLB1 and NEU1 | -
MAR07421 | H2O + keratan sulfate I, degradation product 36 -> H+ + keratan sulfate I, degradation product 37 + sulfate | lysosome | 3.1.6.14 | GNS | -
MAR07422 | H2O + keratan sulfate I, degradation product 37 -> keratan sulfate I, degradation product 38 + N-acetylglucosamine | lysosome | 3.2.1.52 | HEXB or HEXD or HEXA | -
MAR07424 | H2O + keratan sulfate I, degradation product 38 -> galactose + keratan sulfate I, degradation product 39 | lysosome | 3.1.6.4, 3.2.1.18, 3.2.1.23, 3.4.16.5 | CTSA and GALNS and GLB1 and NEU1 | -
MAR07425 | H2O + keratan sulfate I, degradation product 39 -> keratan sulfate I, degradation product 40 + N-acetylglucosamine | lysosome | 3.2.1.52 | HEXB or HEXD or HEXA | -
MAR07426 | H2O + keratan sulfate I, degradation product 40 -> galactose + keratan sulfate I, degradation product 41 | lysosome | 3.1.6.4, 3.2.1.18, 3.2.1.23, 3.4.16.5 | CTSA and GALNS and GLB1 and NEU1 | -
MAR07427 | H2O + keratan sulfate I, degradation product 41 -> (alpha-D-mannosyl)2-beta-D-mannosyl-N-acetylglucosamine + N-acetylglucosamine | lysosome | 3.2.1.52 | HEXB or HEXD or HEXA | -
MAR07423 | 2 H2O + keratan sulfate I, degradation product 36 -> H+ + keratan sulfate I, degradation product 38 + N-acetylglucosamine + sulfate | lysosome | 3.2.1.52 | HEXB or HEXD or HEXA | -
MAR07418 | 2 H2O + keratan sulfate I, degradation product 33 -> H+ + keratan sulfate I, degradation product 35 + N-acetylglucosamine + sulfate | lysosome | 3.2.1.52 | HEXB or HEXD or HEXA | -
MAR07415 | 2 H2O + keratan sulfate I, degradation product 30 -> H+ + keratan sulfate I, degradation product 32 + N-acetylglucosamine + sulfate | lysosome | 3.2.1.52 | HEXB or HEXD or HEXA | -
MAR07411 | 2 H2O + keratan sulfate I, degradation product 27 -> H+ + keratan sulfate I, degradation product 29 + N-acetylglucosamine + sulfate | lysosome | 3.2.1.52 | HEXB or HEXD or HEXA | -
MAR07407 | 2 H2O + keratan sulfate I, degradation product 24 -> H+ + keratan sulfate I, degradation product 26 + N-acetylglucosamine + sulfate | lysosome | 3.2.1.52 | HEXB or HEXD or HEXA | -
MAR07403 | 2 H2O + keratan sulfate I, degradation product 21 -> H+ + keratan sulfate I, degradation product 23 + N-acetylglucosamine + sulfate | lysosome | 3.2.1.52 | HEXB or HEXD or HEXA | -
MAR07398 | 2 H2O + keratan sulfate I, degradation product 18 -> H+ + keratan sulfate I, degradation product 20 + N-acetylglucosamine + sulfate | lysosome | 3.2.1.52 | HEXB or HEXD or HEXA | -
MAR07395 | 2 H2O + keratan sulfate I, degradation product 15 -> H+ + keratan sulfate I, degradation product 17 + N-acetylglucosamine + sulfate | lysosome | 3.2.1.52 | HEXB or HEXD or HEXA | -
MAR07391 | 2 H2O + keratan sulfate I, degradation product 12 -> H+ + keratan sulfate I, degradation product 14 + N-acetylglucosamine + sulfate | lysosome | 3.2.1.52 | HEXB or HEXD or HEXA | -
MAR07387 | 2 H2O + keratan sulfate I, degradation product 9 -> H+ + keratan sulfate I, degradation product 11 + N-acetylglucosamine + sulfate | lysosome | 3.2.1.52 | HEXB or HEXD or HEXA | -
MAR07382 | 3 H2O + keratan sulfate I, degradation product 6 -> H+ + keratan sulfate I, degradation product 8 + 2 N-acetylglucosamine + sulfate | lysosome | 3.2.1.52 | HEXB or HEXD or HEXA | -
MAR07455 | H2O + keratan sulfate II (core 2-linked) -> keratan sulfate II (core 2-linked), degradation product 1 + N-acetylneuraminate | lysosome | 3.1.6.4, 3.2.1.18, 3.2.1.23, 3.4.16.5 | CTSA and GALNS and GLB1 and NEU1 | -
MAR07456 | H2O + keratan sulfate II (core 2-linked), degradation product 1 -> H+ + keratan sulfate II (core 2-linked), degradation product 2 + sulfate | lysosome | 3.1.6.4, 3.2.1.18, 3.2.1.23, 3.4.16.5 | CTSA and GALNS and GLB1 and NEU1 | -
MAR07457 | 2 H2O + keratan sulfate II (core 2-linked), degradation product 2 -> 2 galactose + keratan sulfate II (core 2-linked), degradation product 3 | lysosome | 3.1.6.4, 3.2.1.18, 3.2.1.23, 3.4.16.5 | CTSA and GALNS and GLB1 and NEU1 | -
MAR07458 | H2O + keratan sulfate II (core 2-linked), degradation product 3 -> H+ + keratan sulfate II (core 2-linked), degradation product 4 + sulfate | lysosome | 3.1.6.14 | GNS | -
MAR07460 | H2O + keratan sulfate II (core 2-linked), degradation product 4 -> keratan sulfate II (core 2-linked), degradation product 5 + N-acetylglucosamine | lysosome | 3.2.1.52 | HEXB or HEXD or HEXA | -
MAR07461 | H2O + keratan sulfate II (core 2-linked), degradation product 5 -> galactose + keratan sulfate II (core 2-linked), degradation product 6 | lysosome | 3.1.6.4, 3.2.1.18, 3.2.1.23, 3.4.16.5 | CTSA and GALNS and GLB1 and NEU1 | -
MAR07462 | 2 H2O + keratan sulfate II (core 2-linked), degradation product 6 -> H+ + keratan sulfate II (core 2-linked), degradation product 8 + N-acetylglucosamine + sulfate | lysosome | 3.2.1.52 | HEXB or HEXD or HEXA | -
MAR07465 | H2O + keratan sulfate II (core 2-linked), degradation product 8 -> galactose + keratan sulfate II (core 2-linked), degradation product 9 | lysosome | 3.1.6.4, 3.2.1.18, 3.2.1.23, 3.4.16.5 | CTSA and GALNS and GLB1 and NEU1 | -
MAR07466 | H2O + keratan sulfate II (core 2-linked), degradation product 9 -> F1alpha + N-acetylglucosamine | lysosome | 3.2.1.52 | HEXB or HEXD or HEXA | -
MAR07467 | F1alpha + H2O -> core 6 + galactose | lysosome | 3.1.6.4, 3.2.1.18, 3.2.1.23, 3.4.16.5 | CTSA and GALNS and GLB1 and NEU1 | -
MAR07468 | core 6 + H2O -> N-acetylglucosamine + Tn-antigen | lysosome | - | - | -
MAR07469 | H+ + Tn-antigen + UDP -> [protein]-L-serine + UDP-N-acetyl-D-galactosamine | lysosome | 3.2.1.49 | NAGA | -
N-Acetylgalactosaminidase, Alpha- | H+ + Tn-antigen + UDP -> UDP-N-acetyl-D-galactosamine + Protein-Linked Serine Or Threonine Residue (O-Glycosylation Site) | lysosome | 3.2.1.49 | NAGA | 2174888, 2551294
MAR07463 | H2O + keratan sulfate II (core 2-linked), degradation product 6 -> H+ + keratan sulfate II (core 2-linked), degradation product 7 + sulfate | lysosome | 3.1.6.14 | GNS | -
MAR07464 | H2O + keratan sulfate II (core 2-linked), degradation product 7 -> keratan sulfate II (core 2-linked), degradation product 8 + N-acetylglucosamine | lysosome | 3.2.1.52 | HEXB or HEXD or HEXA | -
MAR07459 | 2 H2O + keratan sulfate II (core 2-linked), degradation product 3 -> H+ + keratan sulfate II (core 2-linked), degradation product 5 + N-acetylglucosamine + sulfate | lysosome | 3.2.1.52 | HEXB or HEXD or HEXA | -
MAR07484 | H2O + keratan sulfate II (core 4-linked) -> keratan sulfate II (core 4-linked), degradation product 1 + N-acetylneuraminate | lysosome | 3.1.6.4, 3.2.1.18, 3.2.1.23, 3.4.16.5 | CTSA and GALNS and GLB1 and NEU1 | -
MAR07485 | H2O + keratan sulfate II (core 4-linked), degradation product 1 -> H+ + keratan sulfate II (core 4-linked), degradation product 2 + sulfate | lysosome | 3.1.6.4, 3.2.1.18, 3.2.1.23, 3.4.16.5 | CTSA and GALNS and GLB1 and NEU1 | -
MAR07486 | 2 H2O + keratan sulfate II (core 4-linked), degradation product 2 -> 2 galactose + keratan sulfate II (core 4-linked), degradation product 3 | lysosome | 3.1.6.4, 3.2.1.18, 3.2.1.23, 3.4.16.5 | CTSA and GALNS and GLB1 and NEU1 | -
MAR07487 | H2O + keratan sulfate II (core 4-linked), degradation product 3 -> H+ + keratan sulfate II (core 4-linked), degradation product 4 + sulfate | lysosome | 3.1.6.14 | GNS | -
MAR07489 | 2 H2O + keratan sulfate II (core 4-linked), degradation product 4 -> keratan sulfate II (core 2-linked), degradation product 5 + 2 N-acetylglucosamine | lysosome | 3.2.1.52 | HEXB or HEXD or HEXA | -
MAR07488 | 3 H2O + keratan sulfate II (core 4-linked), degradation product 3 -> H+ + keratan sulfate II (core 2-linked), degradation product 5 + 2 N-acetylglucosamine + sulfate | lysosome | 3.2.1.52 | HEXB or HEXD or HEXA | -

Genes: FUCA2, FUCA1, AGA, ENGASE, CTSA, GALNS, GLB1, NEU1, GNS, HEXB, HEXD, HEXA, NAGA